Pathway: Exopolysaccharide biosynthesis - Chryseobacterium sp. Y16C
KEGG pathway chrt00543
Organism: Chryseobacterium sp. Y16C (Prokaryotes > Bacteria > Bacteroidota > Chryseobacterium)
Genes are placed on KEGG's reference pathway by orthology. The organism may not use every step.
Only part of this genome's gene assignments is listed here.
Class: Metabolism > Glycan biosynthesis and metabolism

## Genes
* MKS83_17790: MBOAT family protein [K19294]
